# De Novo Triacylglycerol Biosynthesis TG(20:0/14:0/18:2(9Z,12Z)) (PW170520)

Organism: Rattus norvegicus
Category: Metabolic
Propagated by homology from PW019749

## Description
A triglyceride (TG, triacylglycerol, TAG, or triacylglyceride) is an ester derived from glycerol and three fatty acids. Triglycerides are the main constituents of body fat in humans and other animals, as well as vegetable fat. They are also present in the blood to enable the bidirectional transference of adipose fat and blood glucose from the liver, and are a major component of human skin oils. (Wikipedia) De novo biosynthesis of triglycerides is also known as the phosphatidic acid pathway, and it is mainly associated with the liver and adipose tissue. All membrane-localized enzymes are coloured dark green in the image. First, dihydroxyacetone phosphate (or glycerone phosphate) from glycolysis is used by the cytosolic enzyme glycerol-3-phosphate dehydrogenase [NAD(+)] to synthesize sn-glycerol 3-phosphate. Second, the mitochondrial outer membrane enzyme glycerol-3-phosphate acyltransferase esterifies an acyl-group to the sn-1 position of sn-glycerol 3-phosphate to form 1-acyl-sn-glycerol 3-phosphate (lysophosphatidic acid or LPA). The next three steps are localized to the endoplasmic reticulum membrane. The enzyme 1-acyl-sn-glycerol-3-phosphate acyltransferase converts LPA into phosphatidic acid (1,2-diacyl-sn-glycerol 3-phosphate) by esterifying an acyl-group to the sn-2 position of the glycerol backbone. Next, magnesium-dependent phosphatidate phosphatase catalyzes the conversion of phosphatidic acid into diacylglycerol. Last, the enzyme diacylglycerol O-acyltransferase synthesizes triacylglycerol from diacylglycerol and a fatty acyl-CoA.

## Proteins
Glycerol-3-phosphate dehydrogenase [NAD(+)], cytoplasmic (Gpd1, Q5I0F4)

## Metabolites
Coenzyme A; DG(20:0/14:0/0:0); Dihydroxyacetone phosphate; Eicosanoyl-CoA; Glycerol 3-phosphate; Hydrogen Ion; Linoleoyl-CoA; LysoPA(20:0/0:0); NAD; NADH; PA(20:0/14:0); Phosphate; Tetradecanoyl-CoA ; TG(20:0/14:0/18:2(9Z,12Z)); Water

## Reactions among these elements
1. Dihydroxyacetone phosphate + NADH => Glycerol 3-phosphate + NAD; enzyme: Glycerol-3-phosphate dehydrogenase [NAD(+)], cytoplasmic
2. Eicosanoyl-CoA + Glycerol 3-phosphate => Coenzyme A + LysoPA(20:0/0:0); enzyme: Glycerol-3-phosphate acyltransferase (Gpat2)
3. LysoPA(20:0/0:0) + Tetradecanoyl-CoA  => Coenzyme A + PA(20:0/14:0); enzyme: 1-Acyl-sn-glycerol-3-phosphate acyltransferase
4. PA(20:0/14:0) + Water => DG(20:0/14:0/0:0) + Phosphate; enzyme: Phosphatidate phosphatase
5. DG(20:0/14:0/0:0) + Linoleoyl-CoA => TG(20:0/14:0/18:2(9Z,12Z)) + Coenzyme A; enzyme: Diacylglycerol O-acyltransferase